Gut microbiome atlas model msp_0032: Valine, leucine and isoleucine biosynthesis
Organism: Alistipes onderdonkii (metagenomic species pangenome msp_0032)
14 reactions.
The model file names no subsystems; reactions are grouped by the subsystem or pathway that their identifiers have in BiGG, VMH, KEGG or MetaCyc, so a group may be only a fragment of its pathway.

reaction | equation | compartment | EC | gene rule | PMID
rxn00735 | NADH + CO2 + 2-Oxobutyrate <=> NAD + D-erythro-3-Methylmalate | cytosol | 1.1.1.85 | - | -
rxn02751 | H2O + Citraconate <=> D-erythro-3-Methylmalate | cytosol | - | - | -
rxn00904: L-Valine:pyruvate aminotransferase | Pyruvate + L-Valine <=> L-Alanine + 3-Methyl-2-oxobutanoate | cytosol | 2.6.1.66 | - | -
rxn00902: 3-Carboxy-3-hydroxy-4-methylpentanoate 3-methyl-2-oxobutanoate-lyase | H2O + Acetyl-CoA + 3-Methyl-2-oxobutanoate => CoA + H+ + 2-Isopropylmalate | cytosol | 2.3.3.13, 4.1.3.12 | - | -
rxn02789: 2-Isopropylmalate hydro-lyase | 2-Isopropylmalate <=> H2O + 2-Isopropylmaleate | cytosol | 4.2.1.33 | - | -
rxn02811: 3-Isopropylmalate hydro-lyase | 3-Isopropylmalate <=> H2O + 2-Isopropylmaleate | cytosol | 4.2.1.33 | - | -
rxn03062: 3-Isopropylmalate:NAD+ oxidoreductase | NAD + 3-Isopropylmalate <=> NADH + H+ + 2-isopropyl-3-oxosuccinate | cytosol | 1.1.1.85 | - | -
rxn03068: (R)-2,3-Dihydroxy-3-methylbutanoate:NADP+ oxidoreductase | NADPH + H+ + 2-Oxo-3-hydroxyisovalerate => NADP + 2,3-Dihydroxy-isovalerate | cytosol | 1.1.1.86 | - | -
rxn05109 | H2O + Pyruvate + Acetyl-CoA => CoA + H+ + D-Citramalate | cytosol | 2.3.3.-, 2.3.1.182 | - | -
rxn02749: (R)-2-Methylmalate hydro-lyase | D-Citramalate <=> H2O + Citraconate | cytosol | 4.2.1.35 | - | -
rxn08043: 2-aceto-2-hydroxybutanoate synthase | Pyruvate + H+ + 2-Oxobutyrate => CO2 + 2-Aceto-2-hydroxybutanoate | cytosol | 4.1.3.18 | - | -
rxn03436: (S)-2-Aceto-2-hydroxybutanoate:NADP+ oxidoreductase (isomerizing) | 2-Aceto-2-hydroxybutanoate <=> (R)-3-Hydroxy-3-methyl-2-oxopentanoate | cytosol | 1.1.1.86, 5.4.99.3 | - | -
rxn03435: (R)-2,3-Dihydroxy-3-methylpentanoate:NADP+ oxidoreductase | NADPH + H+ + (R)-3-Hydroxy-3-methyl-2-oxopentanoate => NADP + 2,3-Dihydroxy-3-methylvalerate | cytosol | 1.1.1.86 | - | -
rxn03437: (R)-2,3-Dihydroxy-3-methylpentanoate hydro-lyase | 2,3-Dihydroxy-3-methylvalerate => H2O + 3MOP | cytosol | 4.2.1.9 | - | -